mycobactin biosynthesis in an organism or community that the file does not name
Subsystem of GCA_000010425.1 (dienerlab/2026_strain_course), a genome-scale metabolic model of an organism or community that the file does not name. It holds 5 reactions and 4 genes.

1. Malonyl-CoA:[acyl-carrier-protein] S-malonyltransferase (rxn05465_c0), EC 2.3.1.85, 2.3.1.86
   Malonyl-CoA + ACP => CoA + Malonyl-acyl-carrierprotein-  (cytosol)
   Genes: AP009256_1_1464 or AP009256_1_747 or AP009256_1_801 or AP009256_1_806

2. myristate-[acyl-carrier-protein] ligase (rxn08014_c0), EC 6.2.1.20
   ATP + ACP + Myristic acid => PPi + H+ + AMP + Myristoyl-ACP  (cytosol)
   Genes: AP009256_1_1464

3. laurate-[acyl-carrier-protein] ligase (rxn08020_c0), EC 6.2.1.20
   ATP + ACP + ddca => PPi + H+ + AMP + Dodecanoyl-ACP  (cytosol)
   Genes: AP009256_1_1464

4. acyl-[acyl-carrier-protein] synthetase  (n-C10:0) (rxn08021_c0), EC 6.2.1.20
   ATP + ACP + Decanoate => PPi + H+ + AMP + Decanoyl-ACP  (cytosol)
   Genes: AP009256_1_1464

5. acyl-[acyl-carrier-protein] synthetase  (n-C8:0) (rxn08022_c0), EC 6.2.1.20
   ATP + ACP + octanoate => PPi + H+ + AMP + Octanoyl-ACP  (cytosol)
   Genes: AP009256_1_1464

Genes: AP009256_1_1464, AP009256_1_747, AP009256_1_801, AP009256_1_806